One subsystem of MIT1002_PriorityList_SEED_model (C-CoMP-STC/GEM-mit1002), a genome-scale metabolic model of Alteromonas macleodii: 6 reactions and 5 genes.
The model file names no subsystems; reactions are grouped by the subsystem or pathway that their identifiers have in BiGG, VMH, KEGG or MetaCyc, so a group may be only a fragment of its pathway.

reaction | equation | compartment | EC | gene rule | PMID
4-hydroxy-2-oxopentanoate aldolase(p-xylene) | Pyruvate + Propanal <-> 4-Hydroxy-2-oxohexanoate | cytosol_0 | 4.1.3.-, 4.1.3.39, 4.1.3.43 | MIT1002_02099 | -
4-Hydroxy-2-oxohexanoate hydro-lyase | H2O + 2-Hydroxy-cis-hex-2,4-dienoate <-> 4-Hydroxy-2-oxohexanoate | cytosol_0 | 4.2.1.80 | MIT1002_02097 | -
4-Methylcatechol:oxygen 2,3-oxidoreductase(decyclizing) | O2 + 4-Methylcatechol -> H+ + 2-Hydroxy-5-methyl-cis,cis-muconic semialdehyde | cytosol_0 | 1.13.11.2 | MIT1002_02094 | -
2-Hydroxy-5-methyl-cis,cis-muconic-semialdehyde formylhydrolase | H2O + 2-Hydroxy-5-methyl-cis,cis-muconic semialdehyde <-> Formate + H+ + 2-Hydroxy-cis-hex-2,4-dienoate | cytosol_0 | 3.7.1.9 | MIT1002_02096 | -
2-Oxo-5-methyl-cis-muconate carboxy-lyase | H+ + 2-Oxo-5-methyl-cis-muconate -> CO2 + 2-Hydroxy-cis-hex-2,4-dienoate | cytosol_0 | 4.1.1.77 | MIT1002_02100 | -
3-Methylcatechol:oxygen 2,3-oxidoreductase(decyclizing) | O2 + 3-Methylcatechol -> H+ + 2-Hydroxy-6-oxo-hept-2,4-dienoate | cytosol_0 | 1.13.11.2 | MIT1002_02094 | -

Genes: MIT1002_02097, MIT1002_02096, MIT1002_02099, MIT1002_02094, MIT1002_02100

Subsystem: Xylene degradation